Generic genome-scale metabolic model of Homo sapiens (saracardoso/Metabolic_Models): Protein assembly
Organism: Homo sapiens
24 reactions and 13 genes.

1. HMR_5151
   1827 ATP + 13 glycyl-tRNA(gly) + 1828 H2O + 63 L-alanyl-tRNA(ala) + 27 L-arginyl-tRNA(arg) + 17 L-asparaginyl-tRNA(asn) + 36 L-aspartyl-tRNA(asp) + 35 L-cysteinyl-tRNA(cys) + 20 L-glutaminyl-tRNA(gln) + 62 L-glutamyl-tRNA(glu) + 16 L-histidyl-tRNA(his) + 9 L-isoleucyl-tRNA(ile) + 64 L-leucyl-tRNA(leu) + 60 L-lysyl-tRNA(lys) + 7 L-methionyl-tRNA(met) + 35 L-phenylalanyl-tRNA(phe) + 24 L-prolyl-tRNA(pro) + 28 L-seryl-tRNA(ser) + 29 L-threonyl-tRNA(thr) + 2 L-tryptophanyl-tRNA(trp) + 19 L-tyrosyl-tRNA(tyr) + 43 L-valyl-tRNA(val) → 1827 ADP + albumin + 2425 H+ + 1827 Pi + 63 tRNA(ala) + 27 tRNA(arg) + 17 tRNA(asn) + 36 tRNA(asp) + 35 tRNA(cys) + 20 tRNA(gln) + 62 tRNA(glu) + 13 tRNA(gly) + 16 tRNA(his) + 9 tRNA(ile) + 64 tRNA(leu) + 60 tRNA(lys) + 7 tRNA(met) + 35 tRNA(phe) + 24 tRNA(pro) + 28 tRNA(ser) + 29 tRNA(thr) + 2 tRNA(trp) + 19 tRNA(tyr) + 43 tRNA(val)  (cytosol)
   Genes: ALB

2. HMR_5152
   1269 ATP + 16 glycyl-tRNA(gly) + 1270 H2O + 34 L-alanyl-tRNA(ala) + 16 L-arginyl-tRNA(arg) + 19 L-asparaginyl-tRNA(asn) + 25 L-aspartyl-tRNA(asp) + 3 L-cysteinyl-tRNA(cys) + 17 L-glutaminyl-tRNA(gln) + 29 L-glutamyl-tRNA(glu) + 9 L-histidyl-tRNA(his) + 20 L-isoleucyl-tRNA(ile) + 59 L-leucyl-tRNA(leu) + 26 L-lysyl-tRNA(lys) + 14 L-methionyl-tRNA(met) + 25 L-phenylalanyl-tRNA(phe) + 16 L-prolyl-tRNA(pro) + 30 L-seryl-tRNA(ser) + 29 L-threonyl-tRNA(thr) + 3 L-tryptophanyl-tRNA(trp) + 9 L-tyrosyl-tRNA(tyr) + 24 L-valyl-tRNA(val) → 1269 ADP + antichymotrypsin + 1680 H+ + 1269 Pi + 34 tRNA(ala) + 16 tRNA(arg) + 19 tRNA(asn) + 25 tRNA(asp) + 3 tRNA(cys) + 17 tRNA(gln) + 29 tRNA(glu) + 16 tRNA(gly) + 9 tRNA(his) + 20 tRNA(ile) + 59 tRNA(leu) + 26 tRNA(lys) + 14 tRNA(met) + 25 tRNA(phe) + 16 tRNA(pro) + 30 tRNA(ser) + 29 tRNA(thr) + 3 tRNA(trp) + 9 tRNA(tyr) + 24 tRNA(val)  (cytosol)
   Genes: SERPINA3

3. HMR_5153
   1254 ATP + 24 glycyl-tRNA(gly) + 1255 H2O + 26 L-alanyl-tRNA(ala) + 7 L-arginyl-tRNA(arg) + 19 L-asparaginyl-tRNA(asn) + 24 L-aspartyl-tRNA(asp) + 3 L-cysteinyl-tRNA(cys) + 18 L-glutaminyl-tRNA(gln) + 32 L-glutamyl-tRNA(glu) + 13 L-histidyl-tRNA(his) + 20 L-isoleucyl-tRNA(ile) + 51 L-leucyl-tRNA(leu) + 34 L-lysyl-tRNA(lys) + 10 L-methionyl-tRNA(met) + 27 L-phenylalanyl-tRNA(phe) + 19 L-prolyl-tRNA(pro) + 25 L-seryl-tRNA(ser) + 30 L-threonyl-tRNA(thr) + 3 L-tryptophanyl-tRNA(trp) + 6 L-tyrosyl-tRNA(tyr) + 27 L-valyl-tRNA(val) → 1254 ADP + antitrypsin + 1657 H+ + 1254 Pi + 26 tRNA(ala) + 7 tRNA(arg) + 19 tRNA(asn) + 24 tRNA(asp) + 3 tRNA(cys) + 18 tRNA(gln) + 32 tRNA(glu) + 24 tRNA(gly) + 13 tRNA(his) + 20 tRNA(ile) + 51 tRNA(leu) + 34 tRNA(lys) + 10 tRNA(met) + 27 tRNA(phe) + 19 tRNA(pro) + 25 tRNA(ser) + 30 tRNA(thr) + 3 tRNA(trp) + 6 tRNA(tyr) + 27 tRNA(val)  (cytosol)
   Genes: SERPINA1

4. HMR_5154
   13683 ATP + 207 glycyl-tRNA(gly) + 13684 H2O + 275 L-alanyl-tRNA(ala) + 150 L-arginyl-tRNA(arg) + 247 L-asparaginyl-tRNA(asn) + 233 L-aspartyl-tRNA(asp) + 25 L-cysteinyl-tRNA(cys) + 230 L-glutaminyl-tRNA(gln) + 298 L-glutamyl-tRNA(glu) + 115 L-histidyl-tRNA(his) + 285 L-isoleucyl-tRNA(ile) + 533 L-leucyl-tRNA(leu) + 357 L-lysyl-tRNA(lys) + 79 L-methionyl-tRNA(met) + 224 L-phenylalanyl-tRNA(phe) + 171 L-prolyl-tRNA(pro) + 392 L-seryl-tRNA(ser) + 300 L-threonyl-tRNA(thr) + 37 L-tryptophanyl-tRNA(trp) + 151 L-tyrosyl-tRNA(tyr) + 252 L-valyl-tRNA(val) → 13683 ADP + apoB100 + 18220 H+ + 13683 Pi + 275 tRNA(ala) + 150 tRNA(arg) + 247 tRNA(asn) + 233 tRNA(asp) + 25 tRNA(cys) + 230 tRNA(gln) + 298 tRNA(glu) + 207 tRNA(gly) + 115 tRNA(his) + 285 tRNA(ile) + 533 tRNA(leu) + 357 tRNA(lys) + 79 tRNA(met) + 224 tRNA(phe) + 171 tRNA(pro) + 392 tRNA(ser) + 300 tRNA(thr) + 37 tRNA(trp) + 151 tRNA(tyr) + 252 tRNA(val)  (cytosol)
   Genes: APOB

5. HMR_5155
   372 ATP + 6 glycyl-tRNA(gly) + 373 H2O + 11 L-alanyl-tRNA(ala) + 9 L-arginyl-tRNA(arg) + L-asparaginyl-tRNA(asn) + 8 L-aspartyl-tRNA(asp) + 2 L-cysteinyl-tRNA(cys) + 7 L-glutaminyl-tRNA(gln) + 5 L-glutamyl-tRNA(glu) + L-histidyl-tRNA(his) + 4 L-isoleucyl-tRNA(ile) + 20 L-leucyl-tRNA(leu) + 4 L-lysyl-tRNA(lys) + 5 L-methionyl-tRNA(met) + 3 L-phenylalanyl-tRNA(phe) + 9 L-prolyl-tRNA(pro) + 8 L-seryl-tRNA(ser) + 6 L-threonyl-tRNA(thr) + 4 L-tyrosyl-tRNA(tyr) + 11 L-valyl-tRNA(val) → 372 ADP + apo-[ACP] + 496 H+ + 372 Pi + 11 tRNA(ala) + 9 tRNA(arg) + tRNA(asn) + 8 tRNA(asp) + 2 tRNA(cys) + 7 tRNA(gln) + 5 tRNA(glu) + 6 tRNA(gly) + tRNA(his) + 4 tRNA(ile) + 20 tRNA(leu) + 4 tRNA(lys) + 5 tRNA(met) + 3 tRNA(phe) + 9 tRNA(pro) + 8 tRNA(ser) + 6 tRNA(thr) + 4 tRNA(tyr) + 11 tRNA(val)  (cytosol)

6. HMR_5156
   261 ATP + 3 glycyl-tRNA(gly) + 262 H2O + 3 L-alanyl-tRNA(ala) + L-arginyl-tRNA(arg) + L-asparaginyl-tRNA(asn) + 13 L-aspartyl-tRNA(asp) + L-cysteinyl-tRNA(cys) + 3 L-glutaminyl-tRNA(gln) + 9 L-glutamyl-tRNA(glu) + L-histidyl-tRNA(his) + 8 L-isoleucyl-tRNA(ile) + 10 L-leucyl-tRNA(leu) + 7 L-lysyl-tRNA(lys) + 5 L-methionyl-tRNA(met) + 3 L-phenylalanyl-tRNA(phe) + 5 L-prolyl-tRNA(pro) + 3 L-seryl-tRNA(ser) + L-threonyl-tRNA(thr) + 4 L-tyrosyl-tRNA(tyr) + 6 L-valyl-tRNA(val) → 261 ADP + 334 H+ + mitoApo-[ACP] + 261 Pi + 3 tRNA(ala) + tRNA(arg) + tRNA(asn) + 13 tRNA(asp) + tRNA(cys) + 3 tRNA(gln) + 9 tRNA(glu) + 3 tRNA(gly) + tRNA(his) + 8 tRNA(ile) + 10 tRNA(leu) + 7 tRNA(lys) + 5 tRNA(met) + 3 tRNA(phe) + 5 tRNA(pro) + 3 tRNA(ser) + tRNA(thr) + 4 tRNA(tyr) + 6 tRNA(val)  (cytosol)

7. HMR_5157
   249 ATP + 3 glycyl-tRNA(gly) + 250 H2O + 5 L-alanyl-tRNA(ala) + 4 L-arginyl-tRNA(arg) + L-asparaginyl-tRNA(asn) + 4 L-aspartyl-tRNA(asp) + 3 L-glutaminyl-tRNA(gln) + 8 L-glutamyl-tRNA(glu) + 4 L-isoleucyl-tRNA(ile) + 12 L-leucyl-tRNA(leu) + 9 L-lysyl-tRNA(lys) + 2 L-methionyl-tRNA(met) + 4 L-phenylalanyl-tRNA(phe) + 4 L-prolyl-tRNA(pro) + 9 L-seryl-tRNA(ser) + 3 L-threonyl-tRNA(thr) + L-tryptophanyl-tRNA(trp) + 7 L-valyl-tRNA(val) → 249 ADP + apoC1 + 333 H+ + 249 Pi + 5 tRNA(ala) + 4 tRNA(arg) + tRNA(asn) + 4 tRNA(asp) + 3 tRNA(gln) + 8 tRNA(glu) + 3 tRNA(gly) + 4 tRNA(ile) + 12 tRNA(leu) + 9 tRNA(lys) + 2 tRNA(met) + 4 tRNA(phe) + 4 tRNA(pro) + 9 tRNA(ser) + 3 tRNA(thr) + tRNA(trp) + 7 tRNA(val)  (cytosol)
   Genes: APOC1

8. HMR_5158
   303 ATP + 5 glycyl-tRNA(gly) + 304 H2O + 7 L-alanyl-tRNA(ala) + 2 L-arginyl-tRNA(arg) + L-asparaginyl-tRNA(asn) + 4 L-aspartyl-tRNA(asp) + 8 L-glutaminyl-tRNA(gln) + 8 L-glutamyl-tRNA(glu) + L-isoleucyl-tRNA(ile) + 15 L-leucyl-tRNA(leu) + 6 L-lysyl-tRNA(lys) + 3 L-methionyl-tRNA(met) + 4 L-phenylalanyl-tRNA(phe) + 5 L-prolyl-tRNA(pro) + 9 L-seryl-tRNA(ser) + 10 L-threonyl-tRNA(thr) + L-tryptophanyl-tRNA(trp) + 5 L-tyrosyl-tRNA(tyr) + 7 L-valyl-tRNA(val) → 303 ADP + apoC2 + 400 H+ + 303 Pi + 7 tRNA(ala) + 2 tRNA(arg) + tRNA(asn) + 4 tRNA(asp) + 8 tRNA(gln) + 8 tRNA(glu) + 5 tRNA(gly) + tRNA(ile) + 15 tRNA(leu) + 6 tRNA(lys) + 3 tRNA(met) + 4 tRNA(phe) + 5 tRNA(pro) + 9 tRNA(ser) + 10 tRNA(thr) + tRNA(trp) + 5 tRNA(tyr) + 7 tRNA(val)  (cytosol)
   Genes: APOC2

9. HMR_5159
   297 ATP + 3 glycyl-tRNA(gly) + 298 H2O + 15 L-alanyl-tRNA(ala) + 4 L-arginyl-tRNA(arg) + 7 L-aspartyl-tRNA(asp) + 6 L-glutaminyl-tRNA(gln) + 5 L-glutamyl-tRNA(glu) + L-histidyl-tRNA(his) + 11 L-leucyl-tRNA(leu) + 6 L-lysyl-tRNA(lys) + 3 L-methionyl-tRNA(met) + 4 L-phenylalanyl-tRNA(phe) + 3 L-prolyl-tRNA(pro) + 12 L-seryl-tRNA(ser) + 5 L-threonyl-tRNA(thr) + 3 L-tryptophanyl-tRNA(trp) + 2 L-tyrosyl-tRNA(tyr) + 9 L-valyl-tRNA(val) → 297 ADP + apoC3 + 394 H+ + 297 Pi + 15 tRNA(ala) + 4 tRNA(arg) + 7 tRNA(asp) + 6 tRNA(gln) + 5 tRNA(glu) + 3 tRNA(gly) + tRNA(his) + 11 tRNA(leu) + 6 tRNA(lys) + 3 tRNA(met) + 4 tRNA(phe) + 3 tRNA(pro) + 12 tRNA(ser) + 5 tRNA(thr) + 3 tRNA(trp) + 2 tRNA(tyr) + 9 tRNA(val)  (cytosol)
   Genes: APOC3

10. HMR_5160
   8022 ATP + 262 glycyl-tRNA(gly) + 8023 H2O + 134 L-alanyl-tRNA(ala) + 134 L-arginyl-tRNA(arg) + 138 L-asparaginyl-tRNA(asn) + 176 L-aspartyl-tRNA(asp) + 48 L-cysteinyl-tRNA(cys) + 110 L-glutaminyl-tRNA(gln) + 186 L-glutamyl-tRNA(glu) + 62 L-histidyl-tRNA(his) + 104 L-isoleucyl-tRNA(ile) + 166 L-leucyl-tRNA(leu) + 154 L-lysyl-tRNA(lys) + 48 L-methionyl-tRNA(met) + 98 L-phenylalanyl-tRNA(phe) + 114 L-prolyl-tRNA(pro) + 278 L-seryl-tRNA(ser) + 182 L-threonyl-tRNA(thr) + 60 L-tryptophanyl-tRNA(trp) + 98 L-tyrosyl-tRNA(tyr) + 122 L-valyl-tRNA(val) → 8022 ADP + fibrinogen + 10622 H+ + 8022 Pi + 134 tRNA(ala) + 134 tRNA(arg) + 138 tRNA(asn) + 176 tRNA(asp) + 48 tRNA(cys) + 110 tRNA(gln) + 186 tRNA(glu) + 262 tRNA(gly) + 62 tRNA(his) + 104 tRNA(ile) + 166 tRNA(leu) + 154 tRNA(lys) + 48 tRNA(met) + 98 tRNA(phe) + 114 tRNA(pro) + 278 tRNA(ser) + 182 tRNA(thr) + 60 tRNA(trp) + 98 tRNA(tyr) + 122 tRNA(val)  (cytosol)
   Genes: FGA

11. HMR_5161
   1218 ATP + 31 glycyl-tRNA(gly) + 1219 H2O + 30 L-alanyl-tRNA(ala) + 9 L-arginyl-tRNA(arg) + 21 L-asparaginyl-tRNA(asn) + 25 L-aspartyl-tRNA(asp) + 12 L-cysteinyl-tRNA(cys) + 17 L-glutaminyl-tRNA(gln) + 25 L-glutamyl-tRNA(glu) + 13 L-histidyl-tRNA(his) + 18 L-isoleucyl-tRNA(ile) + 31 L-leucyl-tRNA(leu) + 35 L-lysyl-tRNA(lys) + 5 L-methionyl-tRNA(met) + 8 L-phenylalanyl-tRNA(phe) + 21 L-prolyl-tRNA(pro) + 18 L-seryl-tRNA(ser) + 22 L-threonyl-tRNA(thr) + 8 L-tryptophanyl-tRNA(trp) + 21 L-tyrosyl-tRNA(tyr) + 36 L-valyl-tRNA(val) → 1218 ADP + 1618 H+ + haptoglobin + 1218 Pi + 30 tRNA(ala) + 9 tRNA(arg) + 21 tRNA(asn) + 25 tRNA(asp) + 12 tRNA(cys) + 17 tRNA(gln) + 25 tRNA(glu) + 31 tRNA(gly) + 13 tRNA(his) + 18 tRNA(ile) + 31 tRNA(leu) + 35 tRNA(lys) + 5 tRNA(met) + 8 tRNA(phe) + 21 tRNA(pro) + 18 tRNA(ser) + 22 tRNA(thr) + 8 tRNA(trp) + 21 tRNA(tyr) + 36 tRNA(val)  (cytosol)

12. HMR_5162
   2430 ATP + 62 glycyl-tRNA(gly) + 2431 H2O + 37 L-alanyl-tRNA(ala) + 42 L-arginyl-tRNA(arg) + 40 L-asparaginyl-tRNA(asn) + 36 L-aspartyl-tRNA(asp) + 48 L-cysteinyl-tRNA(cys) + 31 L-glutaminyl-tRNA(gln) + 56 L-glutamyl-tRNA(glu) + 24 L-histidyl-tRNA(his) + 22 L-isoleucyl-tRNA(ile) + 48 L-leucyl-tRNA(leu) + 49 L-lysyl-tRNA(lys) + 11 L-methionyl-tRNA(met) + 21 L-phenylalanyl-tRNA(phe) + 69 L-prolyl-tRNA(pro) + 56 L-seryl-tRNA(ser) + 61 L-threonyl-tRNA(thr) + 19 L-tryptophanyl-tRNA(trp) + 30 L-tyrosyl-tRNA(tyr) + 48 L-valyl-tRNA(val) → 2430 ADP + 3239 H+ + 2430 Pi + plasminogen + 37 tRNA(ala) + 42 tRNA(arg) + 40 tRNA(asn) + 36 tRNA(asp) + 48 tRNA(cys) + 31 tRNA(gln) + 56 tRNA(glu) + 62 tRNA(gly) + 24 tRNA(his) + 22 tRNA(ile) + 48 tRNA(leu) + 49 tRNA(lys) + 11 tRNA(met) + 21 tRNA(phe) + 69 tRNA(pro) + 56 tRNA(ser) + 61 tRNA(thr) + 19 tRNA(trp) + 30 tRNA(tyr) + 48 tRNA(val)  (cytosol)
   Genes: PLG

13. HMR_5163
   1866 ATP + 49 glycyl-tRNA(gly) + 1867 H2O + 42 L-alanyl-tRNA(ala) + 44 L-arginyl-tRNA(arg) + 25 L-asparaginyl-tRNA(asn) + 35 L-aspartyl-tRNA(asp) + 26 L-cysteinyl-tRNA(cys) + 26 L-glutaminyl-tRNA(gln) + 51 L-glutamyl-tRNA(glu) + 13 L-histidyl-tRNA(his) + 22 L-isoleucyl-tRNA(ile) + 51 L-leucyl-tRNA(leu) + 29 L-lysyl-tRNA(lys) + 9 L-methionyl-tRNA(met) + 21 L-phenylalanyl-tRNA(phe) + 33 L-prolyl-tRNA(pro) + 38 L-seryl-tRNA(ser) + 36 L-threonyl-tRNA(thr) + 14 L-tryptophanyl-tRNA(trp) + 21 L-tyrosyl-tRNA(tyr) + 37 L-valyl-tRNA(val) → 1866 ADP + 2475 H+ + 1866 Pi + prothrombin + 42 tRNA(ala) + 44 tRNA(arg) + 25 tRNA(asn) + 35 tRNA(asp) + 26 tRNA(cys) + 26 tRNA(gln) + 51 tRNA(glu) + 49 tRNA(gly) + 13 tRNA(his) + 22 tRNA(ile) + 51 tRNA(leu) + 29 tRNA(lys) + 9 tRNA(met) + 21 tRNA(phe) + 33 tRNA(pro) + 38 tRNA(ser) + 36 tRNA(thr) + 14 tRNA(trp) + 21 tRNA(tyr) + 37 tRNA(val)  (cytosol)
   Genes: F2

14. HMR_5164
   2094 ATP + 52 glycyl-tRNA(gly) + 2095 H2O + 61 L-alanyl-tRNA(ala) + 27 L-arginyl-tRNA(arg) + 34 L-asparaginyl-tRNA(asn) + 45 L-aspartyl-tRNA(asp) + 40 L-cysteinyl-tRNA(cys) + 17 L-glutaminyl-tRNA(gln) + 42 L-glutamyl-tRNA(glu) + 19 L-histidyl-tRNA(his) + 15 L-isoleucyl-tRNA(ile) + 65 L-leucyl-tRNA(leu) + 58 L-lysyl-tRNA(lys) + 10 L-methionyl-tRNA(met) + 28 L-phenylalanyl-tRNA(phe) + 32 L-prolyl-tRNA(pro) + 41 L-seryl-tRNA(ser) + 30 L-threonyl-tRNA(thr) + 8 L-tryptophanyl-tRNA(trp) + 26 L-tyrosyl-tRNA(tyr) + 48 L-valyl-tRNA(val) → m00186c + 2094 ADP + 2790 H+ + 2094 Pi + 61 tRNA(ala) + 27 tRNA(arg) + 34 tRNA(asn) + 45 tRNA(asp) + 40 tRNA(cys) + 17 tRNA(gln) + 42 tRNA(glu) + 52 tRNA(gly) + 19 tRNA(his) + 15 tRNA(ile) + 65 tRNA(leu) + 58 tRNA(lys) + 10 tRNA(met) + 28 tRNA(phe) + 32 tRNA(pro) + 41 tRNA(ser) + 30 tRNA(thr) + 8 tRNA(trp) + 26 tRNA(tyr) + 48 tRNA(val)  (cytosol)
   Genes: TFRC

15. HMR_5165
   951 ATP + 18 glycyl-tRNA(gly) + 952 H2O + 39 L-alanyl-tRNA(ala) + 34 L-arginyl-tRNA(arg) + L-asparaginyl-tRNA(asn) + 11 L-aspartyl-tRNA(asp) + 2 L-cysteinyl-tRNA(cys) + 32 L-glutaminyl-tRNA(gln) + 40 L-glutamyl-tRNA(glu) + 2 L-histidyl-tRNA(his) + 2 L-isoleucyl-tRNA(ile) + 41 L-leucyl-tRNA(leu) + 13 L-lysyl-tRNA(lys) + 8 L-methionyl-tRNA(met) + 4 L-phenylalanyl-tRNA(phe) + 8 L-prolyl-tRNA(pro) + 14 L-seryl-tRNA(ser) + 12 L-threonyl-tRNA(thr) + 8 L-tryptophanyl-tRNA(trp) + 4 L-tyrosyl-tRNA(tyr) + 24 L-valyl-tRNA(val) → 951 ADP + apoE + 1264 H+ + 951 Pi + 39 tRNA(ala) + 34 tRNA(arg) + tRNA(asn) + 11 tRNA(asp) + 2 tRNA(cys) + 32 tRNA(gln) + 40 tRNA(glu) + 18 tRNA(gly) + 2 tRNA(his) + 2 tRNA(ile) + 41 tRNA(leu) + 13 tRNA(lys) + 8 tRNA(met) + 4 tRNA(phe) + 8 tRNA(pro) + 14 tRNA(ser) + 12 tRNA(thr) + 8 tRNA(trp) + 4 tRNA(tyr) + 24 tRNA(val)  (cytosol)
   Genes: APOE

16. HMR_5166, EC 3.4.24.19
   801 ATP + 11 glycyl-tRNA(gly) + 802 H2O + 23 L-alanyl-tRNA(ala) + 17 L-arginyl-tRNA(arg) + 5 L-asparaginyl-tRNA(asn) + 16 L-aspartyl-tRNA(asp) + 19 L-glutaminyl-tRNA(gln) + 30 L-glutamyl-tRNA(glu) + 6 L-histidyl-tRNA(his) + 41 L-leucyl-tRNA(leu) + 22 L-lysyl-tRNA(lys) + 4 L-methionyl-tRNA(met) + 8 L-phenylalanyl-tRNA(phe) + 10 L-prolyl-tRNA(pro) + 16 L-seryl-tRNA(ser) + 12 L-threonyl-tRNA(thr) + 5 L-tryptophanyl-tRNA(trp) + 7 L-tyrosyl-tRNA(tyr) + 15 L-valyl-tRNA(val) → 801 ADP + apoA1 + 1061 H+ + 801 Pi + 23 tRNA(ala) + 17 tRNA(arg) + 5 tRNA(asn) + 16 tRNA(asp) + 19 tRNA(gln) + 30 tRNA(glu) + 11 tRNA(gly) + 6 tRNA(his) + 41 tRNA(leu) + 22 tRNA(lys) + 4 tRNA(met) + 8 tRNA(phe) + 10 tRNA(pro) + 16 tRNA(ser) + 12 tRNA(thr) + 5 tRNA(trp) + 7 tRNA(tyr) + 15 tRNA(val)  (cytosol)
   Genes: BMP1

17. HMR_5167
   315 ATP + 5 glycyl-tRNA(gly) + 316 H2O + 8 L-alanyl-tRNA(ala) + 3 L-asparaginyl-tRNA(asn) + 7 L-aspartyl-tRNA(asp) + 5 L-cysteinyl-tRNA(cys) + 5 L-glutaminyl-tRNA(gln) + 10 L-glutamyl-tRNA(glu) + L-histidyl-tRNA(his) + 4 L-isoleucyl-tRNA(ile) + 6 L-leucyl-tRNA(leu) + 12 L-lysyl-tRNA(lys) + 3 L-methionyl-tRNA(met) + 9 L-phenylalanyl-tRNA(phe) + 3 L-prolyl-tRNA(pro) + 7 L-seryl-tRNA(ser) + 4 L-threonyl-tRNA(thr) + L-tryptophanyl-tRNA(trp) + L-tyrosyl-tRNA(tyr) + 11 L-valyl-tRNA(val) → 315 ADP + 415 H+ + 315 Pi + thioredoxin + 8 tRNA(ala) + 3 tRNA(asn) + 7 tRNA(asp) + 5 tRNA(cys) + 5 tRNA(gln) + 10 tRNA(glu) + 5 tRNA(gly) + tRNA(his) + 4 tRNA(ile) + 6 tRNA(leu) + 12 tRNA(lys) + 3 tRNA(met) + 9 tRNA(phe) + 3 tRNA(pro) + 7 tRNA(ser) + 4 tRNA(thr) + tRNA(trp) + tRNA(tyr) + 11 tRNA(val)  (cytosol)
   Evidence: PMID 14702039, 15164053, 16097034, 1874447, 1998498, 2176490, 2785919, 3170595

18. HMR_5168
   498 ATP + 10 glycyl-tRNA(gly) + 499 H2O + 11 L-alanyl-tRNA(ala) + 9 L-arginyl-tRNA(arg) + 4 L-asparaginyl-tRNA(asn) + 12 L-aspartyl-tRNA(asp) + 3 L-cysteinyl-tRNA(cys) + 10 L-glutaminyl-tRNA(gln) + 6 L-glutamyl-tRNA(glu) + 3 L-histidyl-tRNA(his) + 9 L-isoleucyl-tRNA(ile) + 15 L-leucyl-tRNA(leu) + 11 L-lysyl-tRNA(lys) + 4 L-methionyl-tRNA(met) + 6 L-phenylalanyl-tRNA(phe) + 12 L-prolyl-tRNA(pro) + 8 L-seryl-tRNA(ser) + 12 L-threonyl-tRNA(thr) + 2 L-tryptophanyl-tRNA(trp) + 2 L-tyrosyl-tRNA(tyr) + 17 L-valyl-tRNA(val) → 498 ADP + 666 H+ + mitothioredoxin + 498 Pi + 11 tRNA(ala) + 9 tRNA(arg) + 4 tRNA(asn) + 12 tRNA(asp) + 3 tRNA(cys) + 10 tRNA(gln) + 6 tRNA(glu) + 10 tRNA(gly) + 3 tRNA(his) + 9 tRNA(ile) + 15 tRNA(leu) + 11 tRNA(lys) + 4 tRNA(met) + 6 tRNA(phe) + 12 tRNA(pro) + 8 tRNA(ser) + 12 tRNA(thr) + 2 tRNA(trp) + 2 tRNA(tyr) + 17 tRNA(val)  (cytosol)
   Evidence: PMID 10591208, 12032145, 12080052, 15461802, 15489334, 16195549

19. HMR_5169
   855 ATP + 21 glycyl-tRNA(gly) + 856 H2O + 21 L-alanyl-tRNA(ala) + 20 L-arginyl-tRNA(arg) + 11 L-asparaginyl-tRNA(asn) + 10 L-aspartyl-tRNA(asp) + 5 L-cysteinyl-tRNA(cys) + 17 L-glutaminyl-tRNA(gln) + 22 L-glutamyl-tRNA(glu) + 6 L-histidyl-tRNA(his) + 10 L-isoleucyl-tRNA(ile) + 31 L-leucyl-tRNA(leu) + 19 L-lysyl-tRNA(lys) + 12 L-methionyl-tRNA(met) + 6 L-phenylalanyl-tRNA(phe) + 12 L-prolyl-tRNA(pro) + 20 L-seryl-tRNA(ser) + 12 L-threonyl-tRNA(thr) + 5 L-tryptophanyl-tRNA(trp) + 4 L-tyrosyl-tRNA(tyr) + 21 L-valyl-tRNA(val) → 855 ADP + 1147 H+ + 855 Pi + STAR + 21 tRNA(ala) + 20 tRNA(arg) + 11 tRNA(asn) + 10 tRNA(asp) + 5 tRNA(cys) + 17 tRNA(gln) + 22 tRNA(glu) + 21 tRNA(gly) + 6 tRNA(his) + 10 tRNA(ile) + 31 tRNA(leu) + 19 tRNA(lys) + 12 tRNA(met) + 6 tRNA(phe) + 12 tRNA(pro) + 20 tRNA(ser) + 12 tRNA(thr) + 5 tRNA(trp) + 4 tRNA(tyr) + 21 tRNA(val)  (cytosol)

20. HMR_5170
   579 ATP + 13 glycyl-tRNA(gly) + 580 H2O + 10 L-alanyl-tRNA(ala) + 4 L-arginyl-tRNA(arg) + 3 L-asparaginyl-tRNA(asn) + 9 L-aspartyl-tRNA(asp) + 8 L-cysteinyl-tRNA(cys) + 4 L-glutaminyl-tRNA(gln) + 11 L-glutamyl-tRNA(glu) + 3 L-histidyl-tRNA(his) + 12 L-isoleucyl-tRNA(ile) + 28 L-leucyl-tRNA(leu) + 11 L-lysyl-tRNA(lys) + 4 L-methionyl-tRNA(met) + 5 L-phenylalanyl-tRNA(phe) + 19 L-prolyl-tRNA(pro) + 20 L-seryl-tRNA(ser) + 10 L-threonyl-tRNA(thr) + 3 L-tryptophanyl-tRNA(trp) + 4 L-tyrosyl-tRNA(tyr) + 12 L-valyl-tRNA(val) → 579 ADP + GM2A + 767 H+ + 579 Pi + 10 tRNA(ala) + 4 tRNA(arg) + 3 tRNA(asn) + 9 tRNA(asp) + 8 tRNA(cys) + 4 tRNA(gln) + 11 tRNA(glu) + 13 tRNA(gly) + 3 tRNA(his) + 12 tRNA(ile) + 28 tRNA(leu) + 11 tRNA(lys) + 4 tRNA(met) + 5 tRNA(phe) + 19 tRNA(pro) + 20 tRNA(ser) + 10 tRNA(thr) + 3 tRNA(trp) + 4 tRNA(tyr) + 12 tRNA(val)  (cytosol)

21. HMR_5171
   975 ATP + 28 glycyl-tRNA(gly) + 976 H2O + 38 L-alanyl-tRNA(ala) + 23 L-arginyl-tRNA(arg) + 5 L-asparaginyl-tRNA(asn) + 14 L-aspartyl-tRNA(asp) + 6 L-cysteinyl-tRNA(cys) + 7 L-glutaminyl-tRNA(gln) + 15 L-glutamyl-tRNA(glu) + 10 L-histidyl-tRNA(his) + 6 L-isoleucyl-tRNA(ile) + 37 L-leucyl-tRNA(leu) + 14 L-lysyl-tRNA(lys) + 14 L-methionyl-tRNA(met) + 10 L-phenylalanyl-tRNA(phe) + 26 L-prolyl-tRNA(pro) + 25 L-seryl-tRNA(ser) + 10 L-threonyl-tRNA(thr) + 3 L-tryptophanyl-tRNA(trp) + 14 L-tyrosyl-tRNA(tyr) + 20 L-valyl-tRNA(val) → 975 ADP + apocytochrome-C + 1308 H+ + 975 Pi + 38 tRNA(ala) + 23 tRNA(arg) + 5 tRNA(asn) + 14 tRNA(asp) + 6 tRNA(cys) + 7 tRNA(gln) + 15 tRNA(glu) + 28 tRNA(gly) + 10 tRNA(his) + 6 tRNA(ile) + 37 tRNA(leu) + 14 tRNA(lys) + 14 tRNA(met) + 10 tRNA(phe) + 26 tRNA(pro) + 25 tRNA(ser) + 10 tRNA(thr) + 3 tRNA(trp) + 14 tRNA(tyr) + 20 tRNA(val)  (cytosol)

22. HMR_5172
   1050 ATP + 18 glycyl-tRNA(gly) + 1051 H2O + 22 L-alanyl-tRNA(ala) + 12 L-arginyl-tRNA(arg) + 12 L-asparaginyl-tRNA(asn) + 26 L-aspartyl-tRNA(asp) + 6 L-cysteinyl-tRNA(cys) + 14 L-glutaminyl-tRNA(gln) + 15 L-glutamyl-tRNA(glu) + 9 L-histidyl-tRNA(his) + 12 L-isoleucyl-tRNA(ile) + 39 L-leucyl-tRNA(leu) + 18 L-lysyl-tRNA(lys) + 8 L-methionyl-tRNA(met) + 20 L-phenylalanyl-tRNA(phe) + 15 L-prolyl-tRNA(pro) + 31 L-seryl-tRNA(ser) + 25 L-threonyl-tRNA(thr) + 7 L-tryptophanyl-tRNA(trp) + 13 L-tyrosyl-tRNA(tyr) + 28 L-valyl-tRNA(val) → 1050 ADP + glycogenin + 1389 H+ + 1050 Pi + 22 tRNA(ala) + 12 tRNA(arg) + 12 tRNA(asn) + 26 tRNA(asp) + 6 tRNA(cys) + 14 tRNA(gln) + 15 tRNA(glu) + 18 tRNA(gly) + 9 tRNA(his) + 12 tRNA(ile) + 39 tRNA(leu) + 18 tRNA(lys) + 8 tRNA(met) + 20 tRNA(phe) + 15 tRNA(pro) + 31 tRNA(ser) + 25 tRNA(thr) + 7 tRNA(trp) + 13 tRNA(tyr) + 28 tRNA(val)  (cytosol)
   Evidence: PMID 10395894, 10721716, 15489334, 8602861, 8661012

23. HMR_5174
   1425 ATP + 32 glycyl-tRNA(gly) + 1426 H2O + 34 L-alanyl-tRNA(ala) + 22 L-arginyl-tRNA(arg) + 20 L-asparaginyl-tRNA(asn) + 22 L-aspartyl-tRNA(asp) + 10 L-cysteinyl-tRNA(cys) + 13 L-glutaminyl-tRNA(gln) + 31 L-glutamyl-tRNA(glu) + 16 L-histidyl-tRNA(his) + 25 L-isoleucyl-tRNA(ile) + 38 L-leucyl-tRNA(leu) + 35 L-lysyl-tRNA(lys) + 7 L-methionyl-tRNA(met) + 21 L-phenylalanyl-tRNA(phe) + 20 L-prolyl-tRNA(pro) + 43 L-seryl-tRNA(ser) + 25 L-threonyl-tRNA(thr) + 9 L-tryptophanyl-tRNA(trp) + 17 L-tyrosyl-tRNA(tyr) + 35 L-valyl-tRNA(val) → 1425 ADP + 1904 H+ + LPL + 1425 Pi + 34 tRNA(ala) + 22 tRNA(arg) + 20 tRNA(asn) + 22 tRNA(asp) + 10 tRNA(cys) + 13 tRNA(gln) + 31 tRNA(glu) + 32 tRNA(gly) + 16 tRNA(his) + 25 tRNA(ile) + 38 tRNA(leu) + 35 tRNA(lys) + 7 tRNA(met) + 21 tRNA(phe) + 20 tRNA(pro) + 43 tRNA(ser) + 25 tRNA(thr) + 9 tRNA(trp) + 17 tRNA(tyr) + 35 tRNA(val)  (cytosol)

24. PROTEIN BS
   0.6 alanine + 0.377 arginine + 0.2881 asparagine + 0.359 aspartate + 0.145 cysteine + 0.386 glutamate + 0.322 glutamine + 0.538 glycine + 0.143 histidine + 0.324 isoleucine + 0.564 leucine + 0.57 lysine + 0.138 methionine + 0.219 phenylalanine + 0.313 proline + 0.43 serine + 0.386 threonine + 0.044 tryptophan + 0.182 tyrosine + 0.416 valine → [protein]  (cytosol)

Genes: ALB, SERPINA3, SERPINA1, APOB, APOC1, APOC2, APOC3, FGA, PLG, F2, TFRC, APOE, BMP1